One subsystem of SRR9222338.asm1 (Gibbons-Lab/2021_microbiome_course_data), a genome-scale metabolic model of an organism or community that the file does not name: 8 reactions and 5 genes.
The model file names no subsystems; reactions are grouped by the subsystem or pathway that their identifiers have in BiGG, VMH, KEGG or MetaCyc, so a group may be only a fragment of its pathway.

- Dihydrolipoamide + Isobutyryl-CoA ⇌ S-(2-Methylpropanoyl)-dihydrolipoamide + CoA + H+ in the cytosol. 2-methylpropanoyl-CoA enzyme N6-dihydrolipoyllysine, encoded by k79_2544_1.
- ATP + (R)-Glycerate → 3-Phospho-D-glycerate + ADP + H+ in the cytosol. Glycerate kinase, encoded by k79_111_182.
- Sn-Glycero-3-phosphocholine + H2O → Choline + Glycerol 3-phosphate + H+ in the extracellular space. Glycerophosphodiester phosphodiesterase (Glycerophosphocholine), encoded by k79_1242_81.
- Glycerophosphoglycerol + H2O → Glycerol 3-phosphate + Glycerol + H+ in the extracellular space. Glycerophosphodiester phosphodiesterase (Glycerophosphoethanolamine), encoded by k79_1242_81.
- Glycerophosphoserine + H2O → Glycerol 3-phosphate + H+ + L-Serine in the extracellular space. Glycerophosphodiester phosphodiesterase (Glycerophosphoserine), encoded by k79_1242_81.
- Glycerophosphoglycerol [extracellular space] + H2O [cytosol] → Glycerol 3-phosphate [cytosol] + Glycerol [cytosol] + H+ [cytosol]. Glycerophosphodiester phosphodiesterase (Glycerophosphoglycerol), encoded by k79_1242_81.
- ATP + Glycerol → ADP + Glycerol 3-phosphate + H+ in the cytosol. Glycerol kinase (reversible), encoded by k79_629_198.
- H2O + NAD+ ⇌ AMP + NMN + 2 H+ in the cytosol. NAD diphosphatase, peroxisomal, encoded by k79_3845_52.

Subsystem: Lipid Metabolism